Linoleic acid metabolism in Desulfobulbus propionicus (strain ATCC 33891 / DSM 2032 / 1pr3)
Subsystem of Path2Models BMID000000141534, a genome-scale metabolic model of Desulfobulbus propionicus (strain ATCC 33891 / DSM 2032 / 1pr3). It holds 2 reactions and 3 genes.
The model assigns no subsystems; reactions are grouped by the KEGG pathway of their KEGG reaction, so a group may be only a fragment of its pathway. Arrows are two-way because the pipeline did not curate directions.

1. 13-HODE:NAD+ oxidoreductase (MNXR42531_i)
   H(+) + NADH(2-) + 13-KODE ⇌ NAD(+) + 13(S)-HODE  (intracellular)
   Genes: Despr_0976 or Despr_1210
   KEGG R07058

2. Phosphatidylcholine 2-acylhydrolase (MNXR48787_i), EC 3.1.1.4
   linoleate + 1-acylglycerophosphocholine ⇌ a 1,2-diacyl-sn-glycero-3-phosphocholine + H2O  (intracellular)
   Genes: Despr_1842
   KEGG R07064